AGORA2 Blautia nov ERR2221279: Cell wall biosynthesis
Organism: Blautia nov ERR2221279
62 reactions and 42 genes.

- N-Acetyl-beta-D-mannosaminyl-1,4-N-acetyl-D- glucosaminyldiphosphoundecaprenol + 45 CDPglycerol ⇌ 45 CMP + 45 H+ + Prenol-45n teichoic acid in the cytosol. CDP-glycerol polyglycerophosphate glycerophosphotransferase, encoded by unknown gene and ERR2221279.contigs.RAST.CDS.3564. MetaNetX MNXR28650.
- 45 D-alanine + 45 ATP + Prenol-45n teichoic acid → 45 AMP + 45 H2O + 45 Diphosphate + Prenol-45n teichoic acid-alanine substituted in the cytosol. D-alanine-polyphosphoribitol ligase, no gene assigned. MetaNetX MNXR28649.
- Peptidoglycan polymer (n-1 subunits) + Prenol-45n teichoic acid-alanine substituted ⇌ glycerol teichoic acid (n=45), linked, D-ala substituted + Undecaprenyl phosphate in the cytosol. Teichoic acid D-alanine substituted export, encoded by (ERR2221279.contigs.RAST.CDS.3780 or ERR2221279.contigs.RAST.CDS.1370 or ERR2221279.contigs.RAST.CDS.914 or ERR2221279.contigs.RAST.CDS.1469 or ERR2221279.contigs.RAST.CDS.4886 or ERR2221279.contigs.RAST.CDS.3118) and ERR2221279.contigs.RAST.CDS.4887. MetaNetX MNXR28654.
- UDP-N-acetyl-alpha-D-glucosamine(2-) + Undecaprenyl phosphate → UMP + Undecaprenyl diphospho N-acetyl-glucosamine in the cytosol. UDP-N-acetylglucosamine:undecaprenylphosphate N-acetylglucosamine -1-phosphate transferase (EC 2.7.8.33), encoded by ERR2221279.contigs.RAST.CDS.63. MetaNetX MNXR81467.
- H2O + 30 UDP-N-acetyl-D-galactosamine(2-) + 30 UDPglucose ⇌ minor teichoic acid (acetylgalactosamine glucose phosphate, n=30) + 30 UDP + 30 UMP in the cytosol. Minor teichoic acid synthesis (n=30), no gene assigned. MetaNetX MNXR84311.
- UDP-N-acetylmuramoyl-L-alanyl-gamma-D-glutamyl-L-lysyl-D-alanyl-D-alanine + Undecaprenyl phosphate → Undecaprenyl-diphospho-N-acetylmuramoyl-L-alanyl-gamma-D-glutamyl-L-lysyl-D-alanyl-D-alanine + UMP in the cytosol. phospho-N-acetylmuramoyl-pentapeptide-transferase (gamma-glutamate) (EC 2.7.8.13), encoded by ERR2221279.contigs.RAST.CDS.2823. MetaNetX MNXR55822.
- Undecaprenyl-diphospho-N-acetylmuramoyl-L-alanyl-gamma-D-glutamyl-L-lysyl-D-alanyl-D-alanine + UDP-N-acetyl-alpha-D-glucosamine(2-) → H+ + Undecaprenyl-diphospho-N-acetylmuramoyl-(N-acetylglucosamine)-L-alanyl-gamma-D-glutamyl-L-lysyl-D-alanyl-D-alanine + UDP in the cytosol. UDP-N-acetylglucosamine-N-acetylmuramyl-(pentapeptide)pyrophosphoryl-undecaprenol N-acetylglucosamine transferase (EC 2.4.1.227), encoded by ERR2221279.contigs.RAST.CDS.5128 or ERR2221279.contigs.RAST.CDS.3935. MetaNetX MNXR55984.
- ATP + Ammonium + Undecaprenyl-diphospho-N-acetylmuramoyl-(N-acetylglucosamine)-L-alanyl-gamma-D-glutamyl-L-lysyl-D-alanyl-D-alanine → ADP + H+ + phosphate + Undecaprenyl-diphospho-N-acetylmuramoyl-(N-acetylglucosamine)-L-alanyl-D-isoglutaminyl-L-lysyl-D-alanyl-D-alanine in the cytosol. glutamine synthetase (uaaGgla) (EC 6.3.1.2), encoded by ERR2221279.contigs.RAST.CDS.5523 or ERR2221279.contigs.RAST.CDS.3337. MetaNetX MNXR83020.
- Undecaprenyl phosphate + UDP-N-acetylmuramoyl-L-alanyl-D-glutamyl-meso-2,6-diaminopimeloyl-D-alanyl-D-alanine → Undecaprenyl-diphospho-N-acetylmuramoyl-L-alanyl-D-glutamyl-meso-2,6-diaminopimeloyl-D-alanyl-D-alanine + UMP in the cytosol. phospho-N-acetylmuramoyl-pentapeptide-transferase (meso-2,6-diaminopimelate) (EC 2.7.8.13), encoded by ERR2221279.contigs.RAST.CDS.2823. MetaNetX MNXR4101.
- UDP-N-acetyl-alpha-D-glucosamine(2-) + Undecaprenyl-diphospho-N-acetylmuramoyl-L-alanyl-D-glutamyl-meso-2,6-diaminopimeloyl-D-alanyl-D-alanine → H+ + Undecaprenyl-diphospho-N-acetylmuramoyl-(N-acetylglucosamine)-L-ala-D-glu-meso-2,6-diaminopimeloyl-D-ala-D-ala + UDP in the cytosol. UDP-N-acetylglucosamine-N-acetylmuramyl-(pentapeptide)pyrophosphoryl-undecaprenol N-acetylglucosamine transferase (EC 2.4.1.227), encoded by ERR2221279.contigs.RAST.CDS.3935 or ERR2221279.contigs.RAST.CDS.5128. MetaNetX MNXR55985.
- ATP + Ammonium + Undecaprenyl-diphospho-N-acetylmuramoyl-(N-acetylglucosamine)-L-ala-D-glu-meso-2,6-diaminopimeloyl-D-ala-D-ala → ADP + H+ + phosphate + Undecaprenyl-diphospho-N-acetylmuramoyl-(N-acetylglucosamine)-L-alanyl-D-glutaminyl-meso-2,6-diaminopimeloyl-D-alanyl-D-alanine in the cytosol. glutamine synthetase (uaagmda) (EC 6.3.1.2), encoded by ERR2221279.contigs.RAST.CDS.5523 or ERR2221279.contigs.RAST.CDS.3337. MetaNetX MNXR83021.
- Peptidoglycan polymer (n-1 subunits) + H+ + Undecaprenyl-diphospho-N-acetylmuramoyl-(N-acetylglucosamine)-L-ala-D-glu-meso-2,6-diaminopimeloyl-D-ala-D-ala → Peptidoglycan polymer (n subunits) + CO2 + Undecaprenyl diphosphate in the cytosol. Peptidoglycan subunit synthesis, encoded by ERR2221279.contigs.RAST.CDS.5488 or ERR2221279.contigs.RAST.CDS.797 or ERR2221279.contigs.RAST.CDS.1249 or ERR2221279.contigs.RAST.CDS.1338. MetaNetX MNXR67415.
- H2O + Undecaprenyl diphosphate → H+ + phosphate + Undecaprenyl phosphate in the cytosol. undecaprenyl-diphosphatase (EC 3.6.1.27), encoded by ERR2221279.contigs.RAST.CDS.518 or ERR2221279.contigs.RAST.CDS.4858 or ERR2221279.contigs.RAST.CDS.5408. MetaNetX MNXR55989.
- Peptidoglycan polymer (n-1 subunits) + Prenol-45n teichoic acid-glucose substituted ⇌ glycerol teichoic acid (n=45), linked, glucose substituted + Undecaprenyl phosphate in the cytosol. Teichoic acid glucose substituted export, encoded by ERR2221279.contigs.RAST.CDS.4887 and (ERR2221279.contigs.RAST.CDS.3780 or ERR2221279.contigs.RAST.CDS.1370 or ERR2221279.contigs.RAST.CDS.3118 or ERR2221279.contigs.RAST.CDS.4886 or ERR2221279.contigs.RAST.CDS.1469 or ERR2221279.contigs.RAST.CDS.914). MetaNetX MNXR28653.
- Peptidoglycan polymer (n-1 subunits) + Prenol-45n teichoic acid ⇌ glycerol teichoic acid (n=45), linked, unsubstituted + Undecaprenyl phosphate in the cytosol. Teichoic acid unsubstituted export, encoded by (ERR2221279.contigs.RAST.CDS.914 or ERR2221279.contigs.RAST.CDS.1469 or ERR2221279.contigs.RAST.CDS.4886 or ERR2221279.contigs.RAST.CDS.3118 or ERR2221279.contigs.RAST.CDS.1370 or ERR2221279.contigs.RAST.CDS.3780) and ERR2221279.contigs.RAST.CDS.4887. MetaNetX MNXR28652.
- Prenol-45n teichoic acid + 45 UDPglucose ⇌ 45 H+ + Prenol-45n teichoic acid-glucose substituted + 45 UDP in the cytosol. Polyglycerol-phosphate alpha-glucosyltransferase, no gene assigned. MetaNetX MNXR80491.
- Acetyl-CoA + D-Glucosamine 1-phosphate → N-Acetyl-D-glucosamine 1-phosphate + CoA + H+ in the cytosol. glucosamine-1-phosphate N-acetyltransferase (EC 2.3.1.157), encoded by (ERR2221279.contigs.RAST.CDS.351 or ERR2221279.contigs.RAST.CDS.3109) and ERR2221279.contigs.RAST.CDS.351. MetaNetX MNXR2417.
- ATP + Ammonium + Undecaprenyl-diphospho-N-acetylmuramoyl-(N-acetylglucosamine)-L-alanyl-D-glutamyl-L-lysyl-D-alanyl-D-alanine → ADP + H+ + phosphate + Undecaprenyl-diphospho-N-acetylmuramoyl-(N-acetylglucosamine)-L-alanyl-D-glutaminyl-L-lysyl-D-alanyl-D-alanine in the cytosol. glutamine synthetase (uaaAgld) (EC 6.3.1.2), encoded by ERR2221279.contigs.RAST.CDS.5523 or ERR2221279.contigs.RAST.CDS.3337. MetaNetX MNXR83019.
- Glycerol 3-phosphate + fa6coa,Iso-C16:0 CoA Isohexadecanoyl-CoA ⇌ 1-hexadecanoyl-sn-glycerol 3-phosphate + CoA in the cytosol. Hexadecanoyl(palmitoyl)-glycerol-3-phosphate O-acyltransferase, encoded by (ERR2221279.contigs.RAST.CDS.4199 or ERR2221279.contigs.RAST.CDS.1962 or ERR2221279.contigs.RAST.CDS.2039) and (ERR2221279.contigs.RAST.CDS.5430 or ERR2221279.contigs.RAST.CDS.1397). MetaNetX MNXR80496.
- 1,2-Diisoheptadecanoyl-sn-glycerol + UDPglucose ⇌ H+ + Monoglucosyl-1,2 diisoheptadecanoylglycerol + UDP in the cytosol. isoheptadecanoyl-UDP-glucosyltransferase (monoglucosyl), encoded by ERR2221279.contigs.RAST.CDS.1961. MetaNetX MNXR80528.
- Monoglucosyl-1,2 diisoheptadecanoylglycerol + UDPglucose ⇌ Diglucosyl-1,2 diisoheptadecanoylglycerol + H+ + UDP in the cytosol. isoheptadecanoyl-UDP-glucosyltransferase (diglucosyl), encoded by ERR2221279.contigs.RAST.CDS.1961. MetaNetX MNXR80519.
- 24 CDPglycerol + Diglucosyl-1,2 diisoheptadecanoylglycerol ⇌ 24 CMP + 24 H+ + Isoheptadecanoyllipoteichoic acid (n=24), linked, unsubstituted in the cytosol. isoheptadecanoyl-lipoteichoic acid synthesis (n=24), linked, unsubstituted (EC 2.7.8.12), encoded by ERR2221279.contigs.RAST.CDS.3564. MetaNetX MNXR28749.
- Isoheptadecanoyllipoteichoic acid (n=24), linked, unsubstituted + 24 UDP-N-acetyl-alpha-D-glucosamine(2-) ⇌ 24 H+ + Isoheptadecanoyllipoteichoic acid (n=24), linked, N-acetyl-D-glucosamine + 24 UDP in the cytosol. isoheptadecanoyl-lipoteichoic acid synthesis (n=24), linked, N-acetylglucosamine substituted (EC 2.7.8.-), encoded by ERR2221279.contigs.RAST.CDS.63. MetaNetX MNXR67457.
- 1,2-Diisopentadecanoyl-sn-glycerol + UDPglucose ⇌ H+ + Monoglucosyl-1,2 diisopentadecanoylglycerol + UDP in the cytosol. isopentadecanoyl-UDP-glucosyltransferase (monoglucosyl), encoded by ERR2221279.contigs.RAST.CDS.1961. MetaNetX MNXR80531.
- Monoglucosyl-1,2 diisopentadecanoylglycerol + UDPglucose ⇌ Diglucosyl-1,2 diisopentadecanoylglycerol + H+ + UDP in the cytosol. isopentadecanoyl-UDP-glucosyltransferase (diglucosyl), encoded by ERR2221279.contigs.RAST.CDS.1961. MetaNetX MNXR80522.
- 24 CDPglycerol + Diglucosyl-1,2 diisopentadecanoylglycerol ⇌ 24 CMP + 24 H+ + Isopentadecanoyllipoteichoic acid (n=24), linked, unsubstituted in the cytosol. isopentadecanoyl-lipoteichoic acid synthesis (n=24), linked, unsubstituted (EC 2.7.8.12), encoded by ERR2221279.contigs.RAST.CDS.3564. MetaNetX MNXR28752.
- Isopentadecanoyllipoteichoic acid (n=24), linked, unsubstituted + 24 UDP-N-acetyl-alpha-D-glucosamine(2-) ⇌ 24 H+ + Isopentadecanoyllipoteichoic acid (n=24), linked, N-acetyl-D-glucosamine + 24 UDP in the cytosol. isopentadecanoyl-lipoteichoic acid synthesis (n=24), linked, N-acetylglucosamine substituted (EC 2.7.8.-), encoded by ERR2221279.contigs.RAST.CDS.63. MetaNetX MNXR67460.
- 1,2-Diisotetradecanoyl-sn-glycerol + UDPglucose ⇌ H+ + Monoglucosyl-1,2 diisotetradecanoylglycerol + UDP in the cytosol. isotetradecanoyl-UDP-glucosyltransferase (monoglucosyl), encoded by ERR2221279.contigs.RAST.CDS.1961. MetaNetX MNXR80530.
- Monoglucosyl-1,2 diisotetradecanoylglycerol + UDPglucose ⇌ Diglucosyl-1,2 diisotetradecanoylglycerol + H+ + UDP in the cytosol. isotetradecanoyl-UDP-glucosyltransferase (diglucosyl), encoded by ERR2221279.contigs.RAST.CDS.1961. MetaNetX MNXR80521.
- 24 CDPglycerol + Diglucosyl-1,2 diisotetradecanoylglycerol ⇌ 24 CMP + 24 H+ + Isotetradecanoyllipoteichoic acid (n=24), linked, unsubstituted in the cytosol. isotetradecanoyl-lipoteichoic acid synthesis (n=24), linked, unsubstituted (EC 2.7.8.12), encoded by ERR2221279.contigs.RAST.CDS.3564. MetaNetX MNXR28751.
- Isotetradecanoyllipoteichoic acid (n=24), linked, unsubstituted + 24 UDP-N-acetyl-alpha-D-glucosamine(2-) ⇌ 24 H+ + Isotetradecanoyllipoteichoic acid (n=24), linked, N-acetyl-D-glucosamine + 24 UDP in the cytosol. isotetradecanoyl-lipoteichoic acid synthesis (n=24), linked, N-acetylglucosamine substituted (EC 2.7.8.-), encoded by ERR2221279.contigs.RAST.CDS.63. MetaNetX MNXR67459.
- 1,2-Diisohexadecanoyl-sn-glycerol + UDPglucose ⇌ H+ + Monoglucosyl-1,2 diisohexadecanoylglycerol + UDP in the cytosol. isohexadecanoyl-UDP-glucosyltransferase (monoglucosyl), encoded by ERR2221279.contigs.RAST.CDS.1961. MetaNetX MNXR80533.
- Monoglucosyl-1,2 diisohexadecanoylglycerol + UDPglucose ⇌ Diglucosyl-1,2 diisohexadecanoylglycerol + H+ + UDP in the cytosol. isohexadecanoyl-UDP-glucosyltransferase (diglucosyl), encoded by ERR2221279.contigs.RAST.CDS.1961. MetaNetX MNXR80524.
- 24 CDPglycerol + Diglucosyl-1,2 diisohexadecanoylglycerol ⇌ 24 CMP + 24 H+ + Isohexadecanoyllipoteichoic acid (n=24), linked, unsubstituted in the cytosol. isohexadecanoyl-lipoteichoic acid synthesis (n=24), linked, unsubstituted (EC 2.7.8.12), encoded by ERR2221279.contigs.RAST.CDS.3564. MetaNetX MNXR28754.
- Isohexadecanoyllipoteichoic acid (n=24), linked, unsubstituted + 24 UDP-N-acetyl-alpha-D-glucosamine(2-) ⇌ 24 H+ + Isohexadecanoyllipoteichoic acid (n=24), linked, N-acetyl-D-glucosamine + 24 UDP in the cytosol. isohexadecanoyl-lipoteichoic acid synthesis (n=24), linked, N-acetylglucosamine substituted (EC 2.7.8.-), encoded by ERR2221279.contigs.RAST.CDS.63. MetaNetX MNXR67462.
- 1,2-Diacyl-sn-glycerol (ditetradecanoyl, n-C14:0) + UDPglucose ⇌ H+ + Monoglucosyl-1,2 dimyristoylglycerol + UDP in the cytosol. Myristoyl-UDP-glucosyltransferase monoglucosyl, encoded by ERR2221279.contigs.RAST.CDS.1961. MetaNetX MNXR80526.
- Monoglucosyl-1,2 dimyristoylglycerol + UDPglucose ⇌ Diglucosyl-1,2 dimyristoylglycerol + H+ + UDP in the cytosol. Myristoyl-UDP-glucosyltransferase diglucosyl, encoded by ERR2221279.contigs.RAST.CDS.1961. MetaNetX MNXR80517.
- 24 CDPglycerol + Diglucosyl-1,2 dimyristoylglycerol ⇌ 24 CMP + 24 H+ + Myristoyllipoteichoic acid (n=24), linked, unsubstituted in the cytosol. myristoyl-lipoteichoic acid synthesis (n=24), linked, unsubstituted (EC 2.7.8.12), encoded by ERR2221279.contigs.RAST.CDS.3564. MetaNetX MNXR28747.
- Myristoyllipoteichoic acid (n=24), linked, unsubstituted + 24 UDP-N-acetyl-alpha-D-glucosamine(2-) ⇌ 24 H+ + Myristoyllipoteichoic acid (n=24), linked, N-acetyl-D-glucosamine + 24 UDP in the cytosol. myristoyl-lipoteichoic acid synthesis (n=24), linked, N-acetylglucosamine substituted (EC 2.7.8.-), encoded by ERR2221279.contigs.RAST.CDS.63. MetaNetX MNXR67455.
- D-Glucosamine 1-phosphate ⇌ D-Glucosamine 6-phosphate in the cytosol. phosphoglucosamine mutase (EC 5.4.2.10), encoded by ERR2221279.contigs.RAST.CDS.2881 or ERR2221279.contigs.RAST.CDS.4584 or ERR2221279.contigs.RAST.CDS.3397. MetaNetX MNXR4183.
- 1,2-Diacyl-sn-glycerol (dihexadecanoyl, n-C16:0) + UDPglucose ⇌ H+ + Monoglucosyl-1,2 dipalmitoylglycerol + UDP in the cytosol. Palmitoyl-UDP-glucosyltransferase monoglucosyl, encoded by ERR2221279.contigs.RAST.CDS.1961. MetaNetX MNXR80525.
- Monoglucosyl-1,2 dipalmitoylglycerol + UDPglucose ⇌ Diglucosyl-1,2 dipalmitoylglycerol + H+ + UDP in the cytosol. Palmitoyl-UDP-glucosyltransferase diglucosyl, encoded by ERR2221279.contigs.RAST.CDS.1961. MetaNetX MNXR80516.
- 24 CDPglycerol + Diglucosyl-1,2 dipalmitoylglycerol ⇌ 24 CMP + 24 H+ + Palmitoyllipoteichoic acid (n=24), linked, unsubstituted in the cytosol. palmitoyl-lipoteichoic acid synthesis (n=24), linked, unsubstituted (EC 2.7.8.12), encoded by ERR2221279.contigs.RAST.CDS.3564. MetaNetX MNXR28746.
- Palmitoyllipoteichoic acid (n=24), linked, unsubstituted + 24 UDP-N-acetyl-alpha-D-glucosamine(2-) ⇌ 24 H+ + Palmitoyllipoteichoic acid (n=24), linked, N-acetyl-D-glucosamine + 24 UDP in the cytosol. palmitoyl-lipoteichoic acid synthesis (n=24), linked, N-acetylglucosamine substituted (EC 2.7.8.-), encoded by ERR2221279.contigs.RAST.CDS.63. MetaNetX MNXR67454.
- Glycerol 3-phosphate + Stearoyl-CoA (n-C18:0CoA) → 1-octadecanoyl-sn-glycerol 3-phosphate + CoA in the cytosol. Stearoyl-glycerol-3-phosphate O-acyltransferase, encoded by (ERR2221279.contigs.RAST.CDS.5430 or ERR2221279.contigs.RAST.CDS.1397) and (ERR2221279.contigs.RAST.CDS.4199 or ERR2221279.contigs.RAST.CDS.1962 or ERR2221279.contigs.RAST.CDS.2039). MetaNetX MNXR92341.
- 1,2-Diacyl-sn-glycerol (dioctadecanoyl, n-C18:0) + UDPglucose → H+ + Monoglucosyl-1,2 distearoylglycerol + UDP in the cytosol. Stearoyl-UDP-glucosyltransferase monoglucosyl, encoded by ERR2221279.contigs.RAST.CDS.1961. MetaNetX MNXR94335.
- Monoglucosyl-1,2 distearoylglycerol + UDPglucose → Diglucosyl-1,2 distearoylglycerol + H+ + UDP in the cytosol. Stearoyl-UDP-glucosyltransferase diglucosyl, encoded by ERR2221279.contigs.RAST.CDS.1961. MetaNetX MNXR80518.
- 24 CDPglycerol + Diglucosyl-1,2 distearoylglycerol ⇌ 24 CMP + 24 H+ + Stearoyllipoteichoic acid (n=24), linked, unsubstituted in the cytosol. stearoyl-lipoteichoic acid synthesis (n=24), linked, unsubstituted (EC 2.7.8.12), encoded by ERR2221279.contigs.RAST.CDS.3564. MetaNetX MNXR28748.
- Stearoyllipoteichoic acid (n=24), linked, unsubstituted + 24 UDP-N-acetyl-alpha-D-glucosamine(2-) ⇌ 24 H+ + Stearoyllipoteichoic acid (n=24), linked, N-acetyl-D-glucosamine + 24 UDP in the cytosol. stearoyl-lipoteichoic acid synthesis (n=24), linked, N-acetylglucosamine substituted (EC 2.7.8.-), encoded by ERR2221279.contigs.RAST.CDS.63. MetaNetX MNXR67456.
- Glycerol 3-phosphate + Tetradecanoyl-CoA (n-C14:0CoA) ⇌ 1-tetradecanoyl-sn-glycerol 3-phosphate + CoA in the cytosol. Tetradecanoyl-CoA(myristoyl)-glycerol-3-phosphate O-acyltransferase, encoded by (ERR2221279.contigs.RAST.CDS.4199 or ERR2221279.contigs.RAST.CDS.2039 or ERR2221279.contigs.RAST.CDS.1962) and (ERR2221279.contigs.RAST.CDS.5430 or ERR2221279.contigs.RAST.CDS.1397). MetaNetX MNXR28660.
- dTDP-4-dehydro-6-deoxy-alpha-D-glucose(2-) → dTDP-4-dehydro-6-deoxy-L-mannose(2-) in the cytosol. DTDP-4-Dehydrorhamnose 3, 5-Epimerase (EC 5.1.3.13), encoded by ERR2221279.contigs.RAST.CDS.4888. MetaNetX MNXR74752.
- 24 CDPglycerol + Diglucosyl-1,2 dianteisopentadecanoylglycerol ⇌ Anteisopentadecanoyllipoteichoic acid (n=24), linked, unsubstituted + 24 CMP + 24 H+ in the cytosol. anteisopentadecanoyl-lipoteichoic acid synthesis (n=24), linked, unsubstituted (EC 2.7.8.12), encoded by ERR2221279.contigs.RAST.CDS.3564. MetaNetX MNXR28753.
- Anteisopentadecanoyllipoteichoic acid (n=24), linked, unsubstituted + 24 UDP-N-acetyl-alpha-D-glucosamine(2-) ⇌ Anteisopentadecanoyllipoteichoic acid (n=24), linked, N-acetyl-D-glucosamine + 24 H+ + 24 UDP in the cytosol. anteisopentadecanoyl-lipoteichoic acid synthesis (n=24), linked, N-acetylglucosamine substituted (EC 2.7.8.-), encoded by ERR2221279.contigs.RAST.CDS.63. MetaNetX MNXR67461.
- 24 CDPglycerol + Diglucosyl-1,2 dianteisoheptadecanoylglycerol ⇌ Anteisoheptadecanoyllipoteichoic acid (n=24), linked, unsubstituted + 24 CMP + 24 H+ in the cytosol. anteisoheptadecanoyl-lipoteichoic acid synthesis (n=24), linked, unsubstituted (EC 2.7.8.12), encoded by ERR2221279.contigs.RAST.CDS.3564. MetaNetX MNXR28750.
- Anteisoheptadecanoyllipoteichoic acid (n=24), linked, unsubstituted + 24 UDP-N-acetyl-alpha-D-glucosamine(2-) ⇌ Anteisoheptadecanoyllipoteichoic acid (n=24), linked, N-acetyl-D-glucosamine + 24 H+ + 24 UDP in the cytosol. anteisoheptadecanoyl-lipoteichoic acid synthesis (n=24), linked, N-acetylglucosamine substituted (EC 2.7.8.-), encoded by ERR2221279.contigs.RAST.CDS.63. MetaNetX MNXR67458.
- H+ + NADPH + UDP-N-acetyl-3-O-(1-carboxyvinyl)-D-glucosamine → NADP+ + UDP-N-acetylmuramate in the cytosol. UDP-N-acetylenolpyruvoylglucosamine reductase (EC 1.1.1.158), encoded by ERR2221279.contigs.RAST.CDS.2202. MetaNetX MNXR55988.
- L-alanine + ATP + UDP-N-acetylmuramate → ADP + H+ + phosphate + UDP-N-acetylmuramoyl-L-alanine in the cytosol. UDP-N-acetylmuramoyl-L-alanine synthetase (EC 6.3.2.8), encoded by ERR2221279.contigs.RAST.CDS.5107. MetaNetX MNXR55986.
- ATP + D-Glutamate + UDP-N-acetylmuramoyl-L-alanine → ADP + H+ + phosphate + UDP-N-acetylmuramoyl-L-alanyl-D-glutamate in the cytosol. UDP-N-acetylmuramoyl-L-alanyl-D-glutamate synthetase (EC 6.3.2.9), encoded by ERR2221279.contigs.RAST.CDS.3933 or ERR2221279.contigs.RAST.CDS.2822. MetaNetX MNXR5205.
- meso-2,6-Diaminoheptanedioate + ATP + UDP-N-acetylmuramoyl-L-alanyl-D-glutamate → ADP + H+ + phosphate + UDP-N-acetylmuramoyl-L-alanyl-D-gamma-glutamyl-meso-2,6-diaminopimelate in the cytosol. UDP-N-acetylmuramoyl-L-alanyl-D-glutamyl-meso-2,6-diaminopimelate synthetase (EC 6.3.2.13), encoded by ERR2221279.contigs.RAST.CDS.2845 or ERR2221279.contigs.RAST.CDS.800. MetaNetX MNXR5186.
- D-Alanyl-D-alanine + ATP + UDP-N-acetylmuramoyl-L-alanyl-D-gamma-glutamyl-meso-2,6-diaminopimelate → ADP + H+ + phosphate + UDP-N-acetylmuramoyl-L-alanyl-D-glutamyl-meso-2,6-diaminopimeloyl-D-alanyl-D-alanine in the cytosol. UDP-N-acetylmuramoyl-L-alanyl-D-glutamyl-meso-2,6-diaminopimeloyl-D-alanyl-D-alanine synthetase (EC 6.3.2.15), no gene assigned. MetaNetX MNXR5251.
- Farnesyl diphosphate + 8 Isopentenyl diphosphate → 8 Diphosphate + Undecaprenyl diphosphate in the cytosol. Undecaprenyl diphosphate synthase (EC 2.5.1.31), encoded by ERR2221279.contigs.RAST.CDS.4117 or ERR2221279.contigs.RAST.CDS.1117. MetaNetX MNXR55990.
- 2-Octaprenyl-6-methoxy-1,4-benzoquinone + S-Adenosyl-L-methionine → 2-Octaprenyl-3-methyl-6-methoxy-1,4-benzoquinone + S-Adenosyl-L-homocysteine + H+ in the cytosol. URFGTT (EC 2.1.1.-), encoded by ERR2221279.contigs.RAST.CDS.3019. MetaNetX MNXR56039.